A KEGG organism pathway
Organism: Escherichia coli ATCC 8739 (Prokaryotes > Bacteria > Enterobacteria > Escherichia)
The steps and any description are KEGG's general ones. This genome's genes are matched to them by orthology.

Reaction sequence 1
Step 1: D-Glucose 1-phosphate => dTDP-glucose. dTTP + D-Glucose 1-phosphate <=> Diphosphate + dTDP-glucose (R02328, EC 2.7.7.24). Catalysed by glucose-1-phosphate thymidylyltransferase: EcolC_1603, EcolC_4214.
Step 2: dTDP-glucose => dTDP-4-oxo-6-deoxy-D-glucose. dTDP-glucose <=> dTDP-4-oxo-6-deoxy-D-glucose + H2O (R06513, EC 4.2.1.46). Catalysed by dTDP-glucose 4,6-dehydratase: EcolC_1601, EcolC_4215.
Step 3: dTDP-4-oxo-6-deoxy-D-glucose <=> dTDP-4-dehydro-beta-L-rhamnose (R06514, EC 5.1.3.13). Catalysed by dTDP-4-dehydrorhamnose 3,5-epimerase: EcolC_1604.
Step 4: dTDP-4-dehydro-beta-L-rhamnose => dTDP-L-rhamnose. dTDP-L-rhamnose + NADP+ <=> dTDP-4-dehydro-beta-L-rhamnose + NADPH + H+ (R02777, EC 1.1.1.133). Catalysed by dTDP-4-dehydrorhamnose reductase: EcolC_1602.

Compounds on the reference map, across all species
D-Glucose 1-phosphate; dTDP-4-dehydro-beta-L-rhamnose; dTDP-glucose; dTDP-6-deoxy-beta-L-talose; dTDP-L-rhamnose; dTDP-4-amino-4,6-dideoxy-D-glucose; dTDP-D-glucuronate; dTDP-3,4-dioxo-2,6-dideoxy-D-glucose; dTDP-D-fucose; dTDP-4-dimethylamino-4,6-dideoxy-5-C-methyl-D-allose; dTDP-4-oxo-5-C-methyl-L-rhamnose; dTDP-4-amino-4,6-dideoxy-5-C-methyl-D-allose; dTDP-4-oxo-6-deoxy-D-glucose; dTDP-3-oxo-6-deoxy-D-glucose; dTDP-3-oxo-4,6-dideoxy-D-glucose; dTDP-3-amino-3,4,6-trideoxy-D-glucose; dTDP-D-desosamine; dTDP-6-deoxy-D-allose; dTDP-3-methyl-4-oxo-2,6-dideoxy-L-allose; dTDP-L-mycarose; Maltol; dTDP-L-megosamine; dTDP-L-olivose; dTDP-L-oleandrose; dTDP-4-oxo-2,6-dideoxy-D-glucose; dTDP-3-amino-3,6-dideoxy-D-glucose; dTDP-4-oxo-6-deoxy-D-allose; dTDP-4-oxo-2,6-dideoxy-L-mannose; dTDP-4-oxo-2,6-dideoxy-D-allose; dTDP-D-mycaminose; dTDP-3-amino-2,3,6-trideoxy-4-keto-D-glucose; dTDP-5-dimethyl-L-lyxose; dTDP-3-oxo-2,6-dideoxy-D-glucose; dTDP-2,6-dideoxy-D-kanosamine; dTDP-D-angolosamine; dTDP-4-oxo-2,3,6-trideoxy-D-glucose; dTDP-4-amino-2,3,4,6-tetradeoxy-D-glucose; dTDP-D-forosamine; dTDP-3-methyl-4-oxo-2,6-dideoxy-D-glucose; dTDP-3-amino-3,6-dideoxy-alpha-D-galactopyranose; dTDP-3-dimethylamino-3,6-dideoxy-alpha-D-galactopyranose; dTDP-3-dehydro-6-deoxy-alpha-D-galactopyranose; dTDP-3-acetamido-3,6-dideoxy-alpha-D-galactopyranose; dTDP-alpha-D-fucofuranose; dTDP-3-O-methyl-4-oxo-2,6-dideoxy-L-mannose; dTDP-3-N,N-dimethylamino-2,3,6-trideoxy-4-keto-D-glucose; dTDP-3-N,N-dimethylamino-4-oxo-2,3,6-trideoxy-L-allose; dTDP-4-hydroxyamino-4,6-dideoxy-alpha-D-glucose; dTDP-4-deoxy-4-thio-alpha-D-digitoxose; dTDP-3-O-methyl-beta-L-rhamnose; dTDP-4-oxo-alpha-D-xylose; dTDP-4-oxo-2-deoxy-alpha-D-pentos-2-ene; dTDP-4-oxo-2-deoxy-beta-L-xylose; dTDP-4-amino-2,4-dideoxy-beta-L-xylose; dTDP-4-methylamino-2,4-dideoxy-beta-L-xylose; dTDP-4-ethylamino-3-O-methyl-2,4-dideoxy-L-threo-pentopyranose; dTDP-3-methyl-4-oxo-alpha-D-ribopyranose; dTDP-madurosamine

The pathway described above: Polyketide sugar unit biosynthesis - Escherichia coli ATCC 8739
KEGG pathway ecl00523
Class: Metabolism > Metabolism of terpenoids and polyketides

Modules complete in this genome
- dTDP-L-Rha biosynthesis, Glc-1P => dTDP-L-Rha (M00793)

Related pathways
- Novobiocin biosynthesis; Amino sugar and nucleotide sugar metabolism; Streptomycin biosynthesis
